One subsystem of reduced_model_S38 (LewisLabUCSD/iCHO3K), a genome-scale metabolic model of an organism or community that the file does not name: 48 reactions and 12 genes.

1. Formiminotetrahydrofolate Cyclodeaminase (Ec 4.3.1.4)
   2 H+ + 5-formiminotetrahydrofolate ⇌ ammonium + 5,10-methenyltetrahydrofolate  (cytosol)
   Genes: Ftcd

2. methenyltetrahydrofolate cyclohydrolase, EC 1.5.1.15, 3.5.4.9
   h2o + 5,10-methenyltetrahydrofolate ⇌ H+ + 10-formyltetrahydrofolate  (cytosol)
   Genes: Mthfd1

3. folylpolyglutamate synthetase (10fthf)
   4 atp c10h12n5o13p3 + 4 l-glutamate(1-) + 10-formyltetrahydrofolate → 4 H+ + 4 phosphate + 4 adp c10h12n5o10p2 + 10-formyltetrahydrofolate-[glu](5)  (cytosol)
   Genes: Fpgs

4. folylpolyglutamate synthetase (10fthf)
   atp c10h12n5o13p3 + l-glutamate(1-) + 10-formyltetrahydrofolate-[glu](5) → H+ + phosphate + adp c10h12n5o10p2 + 10-formyltetrahydrofolate-[glu](6)  (cytosol)
   Genes: Fpgs

5. folylpolyglutamate synthetase (10fthf)
   atp c10h12n5o13p3 + l-glutamate(1-) + 10-formyltetrahydrofolate-[glu](6) → H+ + phosphate + adp c10h12n5o10p2 + 10-formyltetrahydrofolate-[glu](7)  (cytosol)
   Genes: Fpgs

6. methylenetetrahydrofolate dehydrogenase (NADP), EC 1.5.1.5
   NADP+ + 5,10-methylenetetrahydrofolate ⇌ NADPH + 5,10-methenyltetrahydrofolate  (cytosol)
   Genes: Mthfd1

7. methylenetetrahydrofolate dehydrogenase (NAD), EC 1.5.1.15
   NAD+ + 5,10-methylenetetrahydrofolate ⇌ NADH + 5,10-methenyltetrahydrofolate  (cytosol)
   Genes: Mthfd2 or Mthfd1l or LOC100760811

8. 5-formethyltetrahydrofolate cyclo-ligase, EC 6.3.3.2
   atp c10h12n5o13p3 + 5-formyltetrahydrofolate → phosphate + adp c10h12n5o10p2 + 5,10-methenyltetrahydrofolate  (cytosol)
   Genes: Mthfs

9. Gamma-glutamyl hydrolase (10FTHF7GLU), extracellular
   h2o + 10-formyltetrahydrofolate-[glu](7) → l-glutamate(1-) + 10-formyltetrahydrofolate-[glu](6)  (extracellular space)
   Genes: Ggh

10. Gamma-glutamyl hydrolase (10FTHF6GLU), extracellular
   h2o + 10-formyltetrahydrofolate-[glu](6) → l-glutamate(1-) + 10-formyltetrahydrofolate-[glu](5)  (extracellular space)
   Genes: Ggh

11. Gamma-glutamyl hydrolase (10FTHF5GLU), extracellular
   4 h2o + 10-formyltetrahydrofolate-[glu](5) → 4 l-glutamate(1-) + 10-formyltetrahydrofolate  (extracellular space)
   Genes: Ggh

12. Gamma-glutamyl hydrolase (10FTHF7GLU), lysosomal
   h2o + 10-formyltetrahydrofolate-[glu](7) → l-glutamate(1-) + 10-formyltetrahydrofolate-[glu](6)  (lysosome)
   Genes: Ggh

13. Gamma-glutamyl hydrolase (10FTHF6GLU), lysosomal
   h2o + 10-formyltetrahydrofolate-[glu](6) → l-glutamate(1-) + 10-formyltetrahydrofolate-[glu](5)  (lysosome)
   Genes: Ggh

14. Gamma-glutamyl hydrolase (10FTHF5GLU), lysosomal
   4 h2o + 10-formyltetrahydrofolate-[glu](5) → 4 l-glutamate(1-) + 10-formyltetrahydrofolate  (lysosome)
   Genes: Ggh

15. Gamma-glutamyl hydrolase (7DHF), extracellular
   h2o + heptaglutamyl folate (dhf) → l-glutamate(1-) + haxglutamyl folate (dhf)  (extracellular space)
   Genes: Ggh

16. Gamma-glutamyl hydrolase (6DHF), extracellular
   h2o + haxglutamyl folate (dhf) → l-glutamate(1-) + pentaglutamyl folate (dhf)  (extracellular space)
   Genes: Ggh

17. Gamma-glutamyl hydrolase (5DHF), extracellular
   4 h2o + pentaglutamyl folate (dhf) → 4 l-glutamate(1-) + 7,8-dihydrofolate  (extracellular space)
   Genes: Ggh

18. Gamma-glutamyl hydrolase (7DHF), lysosomal
   h2o + heptaglutamyl folate (dhf) → l-glutamate(1-) + haxglutamyl folate (dhf)  (lysosome)
   Genes: Ggh

19. Gamma-glutamyl hydrolase (6DHF), lysosomal
   h2o + haxglutamyl folate (dhf) → l-glutamate(1-) + pentaglutamyl folate (dhf)  (lysosome)
   Genes: Ggh

20. Gamma-glutamyl hydrolase (5DHF), lysosomal
   4 h2o + pentaglutamyl folate (dhf) → 4 l-glutamate(1-) + 7,8-dihydrofolate  (lysosome)
   Genes: Ggh

21. Gamma-glutamyl hydrolase (7THF), extracellular
   h2o + heptaglutamyl folate (thf) → l-glutamate(1-) + hexaglutamyl folate (thf)  (extracellular space)
   Genes: Ggh

22. Gamma-glutamyl hydrolase (6THF), extracellular
   h2o + hexaglutamyl folate (thf) → l-glutamate(1-) + pentaglutamyl folate (thf)  (extracellular space)
   Genes: Ggh

23. Gamma-glutamyl hydrolase (5THF), extracellular
   4 h2o + pentaglutamyl folate (thf) → 4 l-glutamate(1-) + 5,6,7,8-tetrahydrofolate  (extracellular space)
   Genes: Ggh

24. Gamma-glutamyl hydrolase (7THF), lysosomal
   h2o + heptaglutamyl folate (thf) → l-glutamate(1-) + hexaglutamyl folate (thf)  (lysosome)
   Genes: Ggh

25. Gamma-glutamyl hydrolase (6THF), lysosomal
   h2o + hexaglutamyl folate (thf) → l-glutamate(1-) + pentaglutamyl folate (thf)  (lysosome)
   Genes: Ggh

26. Gamma-glutamyl hydrolase (5THF), lysosomal
   4 h2o + pentaglutamyl folate (thf) → 4 l-glutamate(1-) + 5,6,7,8-tetrahydrofolate  (lysosome)
   Genes: Ggh

27. methylenetetrahydrofolate dehydrogenase (NAD), mitochondrial, EC 1.5.1.15
   NAD+ + 5,10-methylenetetrahydrofolate ⇌ NADH + 5,10-methenyltetrahydrofolate  (mitochondrion)
   Genes: Mthfd2 or LOC100760811

28. methenyltetrahydrifikate cyclohydrolase, mitochondrial, EC 1.5.1.15, 3.5.4.9
   h2o + 5,10-methenyltetrahydrofolate ⇌ H+ + 10-formyltetrahydrofolate  (mitochondrion)
   Genes: Mthfd2 or Mthfd1l or LOC100760811

29. formyltetrahydrofolate dehydrogenase, mitochondrial
   h2o + NADP+ + 10-formyltetrahydrofolate → H+ + co2 + NADPH + 5,6,7,8-tetrahydrofolate  (mitochondrion)
   Genes: Aldh1l2

30. dihydrofolate reductase, mitochondrial
   H+ + NADPH + 7,8-dihydrofolate ⇌ NADP+ + 5,6,7,8-tetrahydrofolate  (mitochondrion)
   Genes: Dhfr

31. dihydrofolate reductase, NAD
   H+ + NADH + 7,8-dihydrofolate ⇌ NAD+ + 5,6,7,8-tetrahydrofolate  (mitochondrion)
   Genes: Dhfr

32. formate-tetrahydrofolate ligase, mitochondrial
   atp c10h12n5o13p3 + 5,6,7,8-tetrahydrofolate + formate → adp c10h12n5o10p2 + phosphate + 10-formyltetrahydrofolate  (mitochondrion)
   Genes: Mthfd1l

33. methylenetetrahydrofolate dehydrogenase (NADP), mitochondrial, EC 1.5.1.5
   NADP+ + 5,10-methylenetetrahydrofolate ⇌ NADPH + 5,10-methenyltetrahydrofolate  (mitochondrion)
   Genes: Mthfd2 or Mthfd1l or LOC100760811

34. S-Aminomethyldihydrolipoylprotein:(6S)-tetrahydrofolate aminomethyltransferase (ammonia-forming) One carbon pool by folate EC:2.1.2.10
   h2o + 5,10-methenyltetrahydrofolate → H+ + 5-formyltetrahydrofolate  (mitochondrion)
   Genes: Amt

35. 5-Formyltetrahydrofolate cyclo-ligase (ADP-forming) One carbon pool by folate EC:6.3.3.2
   atp c10h12n5o13p3 + 5-formyltetrahydrofolate → adp c10h12n5o10p2 + phosphate + 5,10-methenyltetrahydrofolate  (mitochondrion)
   Genes: Mthfs

36. Dihydrofolate:NADP+ oxidoreductase One carbon pool by folate / Folate biosynthesis EC:1.5.1.3
   NADPH + folate → NADP+ + 7,8-dihydrofolate  (mitochondrion)
   Genes: Dhfr

37. 5-methyltetrahydrofolate:NAD+ oxidoreductase One carbon pool by folate / Methane metabolism EC:1.5.1.20
   NAD+ + 5-methyltetrahydrofolate ⇌ 2 H+ + NADH + 5,10-methylenetetrahydrofolate  (cytosol)
   Genes: Mthfr

38. dihydrofolate reductase, EC 1.5.1.3
   H+ + NADPH + 7,8-dihydrofolate ⇌ NADP+ + 5,6,7,8-tetrahydrofolate  (cytosol)
   Genes: Dhfr

39. folylpolyglutamate synthetase
   4 atp c10h12n5o13p3 + 4 l-glutamate(1-) + 5,6,7,8-tetrahydrofolate → 4 H+ + 4 phosphate + 4 adp c10h12n5o10p2 + pentaglutamyl folate (thf)  (cytosol)
   Genes: Fpgs

40. folylpolyglutamate synthetase
   atp c10h12n5o13p3 + l-glutamate(1-) + pentaglutamyl folate (thf) → H+ + phosphate + adp c10h12n5o10p2 + hexaglutamyl folate (thf)  (cytosol)
   Genes: Fpgs

41. folylpolyglutamate synthetase
   atp c10h12n5o13p3 + l-glutamate(1-) + hexaglutamyl folate (thf) → H+ + phosphate + adp c10h12n5o10p2 + heptaglutamyl folate (thf)  (cytosol)
   Genes: Fpgs

42. Formate-tetrahydrofolate ligase
   atp c10h12n5o13p3 + formate + 5,6,7,8-tetrahydrofolate → phosphate + adp c10h12n5o10p2 + 10-formyltetrahydrofolate  (cytosol)
   Genes: Mthfd1

43. 5,6,7,8-Tetrahydrofolate:NAD+ oxidoreductase One carbon pool by folate EC:1.5.1.3
   H+ + NADH + 7,8-dihydrofolate → NAD+ + 5,6,7,8-tetrahydrofolate  (cytosol)
   Genes: Dhfr

44. folate reductase, EC 1.5.1.3
   NADPH + folate → NADP+ + 7,8-dihydrofolate  (cytosol)
   Genes: Dhfr

45. folylpolyglutamate synthetase (DHF)
   4 atp c10h12n5o13p3 + 4 l-glutamate(1-) + 7,8-dihydrofolate → 4 H+ + 4 phosphate + 4 adp c10h12n5o10p2 + pentaglutamyl folate (dhf)  (cytosol)
   Genes: Fpgs

46. folylpolyglutamate synthetase (DHF)
   atp c10h12n5o13p3 + l-glutamate(1-) + pentaglutamyl folate (dhf) → H+ + phosphate + adp c10h12n5o10p2 + haxglutamyl folate (dhf)  (cytosol)
   Genes: Fpgs

47. folylpolyglutamate synthetase (DHF)
   atp c10h12n5o13p3 + l-glutamate(1-) + haxglutamyl folate (dhf) → H+ + phosphate + adp c10h12n5o10p2 + heptaglutamyl folate (dhf)  (cytosol)
   Genes: Fpgs

48. Dihydrofolate:NAD+ oxidoreductase Folate biosynthesis EC:1.5.1.3
   NAD+ + 7,8-dihydrofolate ⇌ NADH + folate  (cytosol)
   Genes: Dhfr

Subsystem: FOLATE METABOLISM